One subsystem of Pichia pastoris genome-scale metabolic model (EricAntonGarcia/AlgorithmsRPP), a genome-scale metabolic model of Komagataella pastoris: 17 reactions and 16 genes.

1. cystathione b-lyase, peroxisomal, EC 4.4.1.8
   H2O + l-cystathionine → ammonium + pyruvate + l-homocysteine  (peroxisome)
   Genes: PAS_chr2-1_0358

2. 5'-methylthioadenosine phosphorylase, EC 2.4.2.28
   phosphate + 5-methylthioadenosine → adenine + 5-methylthio-5-deoxy-d-ribose 1-phosphate  (cytosol)
   Genes: RPPA05610

3. 5-methylthioribose-1-phosphate isomerase, EC 5.3.1.23
   5-methylthio-5-deoxy-d-ribose 1-phosphate ⇌ 5-methylthio-5-deoxy-d-ribulose 1-phosphate  (cytosol)
   Genes: PAS_chr1-4_0545

4. 5-Methylthio-5-deoxy-D-ribulose 1-phosphate dehydratase, EC 4.2.1.109
   5-methylthio-5-deoxy-d-ribulose 1-phosphate → H2O + 2,3-diketo-5-methylthio-1-phosphopentane  (cytosol)
   Genes: PAS_chr4_0280

5. homoserine O-trans-acetylase, EC 2.3.1.31
   acetyl-coa + l-homoserine → CoA + o-acetyl-l-homoserine  (cytosol)
   Genes: PAS_chr4_0865

6. O-acetylhomoserine (thiol)-lyase, EC 4.2.99.10
   o-acetyl-l-homoserine + methanethiol → h+ + l-methionine + acetate  (cytosol)
   Genes: PAS_chr4_0330

7. methionine adenosyltransferase, EC 2.5.1.6
   H2O + ATP + l-methionine → diphosphate + phosphate + s-adenosyl-l-methionine  (cytosol)
   Genes: PAS_chr3_0876

8. adenosylmethionine decarboxylase, EC 4.1.1.50
   h+ + s-adenosyl-l-methionine → CO2 + s-adenosylmethioninamine  (cytosol)
   Genes: PAS_chr2-1_0202

9. diphthine synthase, EC 2.1.1.98
   s-adenosyl-l-methionine + 2-(3-carboxy-3-aminopropyl)-l-histidine → h+ + s-adenosyl-l-homocysteine + 2-[3-carboxy-3-(methylammonio)propyl]-l-histidine  (cytosol)
   Genes: PAS_chr2-1_0577

10. adenosylhomocysteinase, EC 3.3.1.1
   H2O + s-adenosyl-l-homocysteine → adenosine + l-homocysteine  (cytosol)
   Genes: PAS_chr3_0890

11. 5-methyltetrahydropteroyltriglutamate-homocysteine S-methyltransferase, EC 2.1.1.14
   l-homocysteine + 5-methyltetrahydropteroyltri-l-glutamate → l-methionine + tetrahydropteroyltri-l-glutamate  (cytosol)
   Genes: PAS_chr2-1_0160

12. methionine synthase, EC 2.1.1.13
   l-homocysteine + 5-methyltetrahydrofolate → l-methionine + tetrahydrofolate  (cytosol)
   Genes: PAS_chr2-1_0160 or PAS_chr4_0664

13. Cystathionine gamma-synthase, EC 2.5.1.48
   l-cysteine + o-acetyl-l-homoserine → h+ + acetate + l-cystathionine  (cytosol)
   Genes: PAS_chr2-1_0752

14. cystathionine g-lyase, EC 4.4.1.1
   H2O + l-cystathionine → ammonium + l-cysteine + 2-oxobutanoate  (cytosol)
   Genes: PAS_chr1-4_0489

15. O-succinylhomoserine lyase (L-cysteine), EC 4.2.99.9
   l-cysteine + o-succinyl-l-homoserine → h+ + succinate + l-cystathionine  (cytosol)

16. cystathionine b-lyase, EC 4.4.1.8
   H2O + l-cystathionine → ammonium + l-homocysteine + pyruvate  (cytosol)
   Genes: PAS_chr2-1_0358

17. 2-keto-4-methylthiobutyrate transamination, EC 2.6.1.57
   l-glutamate + 2-keto-4-methylthiobutyrate → 2-oxoglutarate + l-methionine  (cytosol)
   Genes: PAS_chr1-4_0608 or PAS_chr4_0147

Subsystem: Methionine Metabolism